NAD biosynthesis from 2-amino-3-carboxymuconate semialdehyde in an organism or community that the file does not name
Subsystem of 380_genome (pavan-kumar-s/community_modelling), a genome-scale metabolic model of an organism or community that the file does not name. It holds 3 reactions and 2 genes.

- NH3 + ATP + Deamido-NAD -> PPi + 2 H+ + NAD + AMP in the cytosol. deamido-NAD+:ammonia ligase (AMP-forming) (EC 6.3.5.1), encoded by NODE_3_91064_92911.
- H2O + ATP + L-Glutamine + Deamido-NAD -> PPi + 2 H+ + NAD + L-Glutamate + AMP in the cytosol. Deamido-NAD+:L-glutamine amido-ligase (AMP-forming) (EC 6.3.5.1), encoded by NODE_3_91064_92911.
- H+ + PRPP + Quinolinate -> PPi + CO2 + Nicotinate ribonucleotide in the cytosol. Nicotinate-nucleotide:pyrophosphate phosphoribosyltransferase (carboxylating) (EC 2.4.2.19), encoded by NODE_2_459509_460339.

Genes: NODE_3_91064_92911, NODE_2_459509_460339